1232452.0 (lanl/friendlyNets): Valine, leucine and isoleucine degradation
Organism: Clostridiales bacterium VE202-14
4 reactions and 5 genes.
The model file names no subsystems; reactions are grouped by the subsystem or pathway that their identifiers have in BiGG, VMH, KEGG or MetaCyc, so a group may be only a fragment of its pathway.

- L-Isoleucine + 2-Oxoglutarate <=> 3MOP + L-Glutamate in the cytosol. L-Isoleucine:2-oxoglutarate aminotransferase (EC 2.6.1.42), encoded by MCX7950692.1 or MCX7951673.1 or MCX7951196.1.
- L-Valine + 2-Oxoglutarate <=> L-Glutamate + 3-Methyl-2-oxobutanoate in the cytosol. L-Valine:2-oxoglutarate aminotransferase (EC 2.6.1.42, 2.6.1.6), encoded by MCX7950692.1 or MCX7951673.1 or MCX7951196.1.
- 2-Oxoglutarate + L-Leucine <=> 4MOP + L-Glutamate in the cytosol. L-Leucine:2-oxoglutarate aminotransferase (EC 2.6.1.42, 2.6.1.6, 2.6.1.67), encoded by MCX7950692.1 or MCX7951673.1 or MCX7951196.1.
- Acetyl-CoA + Propionyl-CoA <=> 2-Methylacetoacetyl-CoA + CoA in the cytosol. acetyl-CoA:propanoyl-CoA 2-C-acetyltransferase (EC 2.3.1.16, 2.3.1.9), encoded by MCX7951432.1 or MCX7951458.1.

Genes: MCX7950692.1, MCX7951673.1, MCX7951196.1, MCX7951432.1, MCX7951458.1